AAA044O16_SEED_model (joshamilton/Hamilton_acI_2017): Propanoate metabolism
Organism: an organism or community that the file does not name
6 reactions and 4 genes.
The model file names no subsystems; reactions are grouped by the subsystem or pathway that their identifiers have in BiGG, VMH, KEGG or MetaCyc, so a group may be only a fragment of its pathway.

1. Propinol adenylate:CoA ligase (AMP-forming), EC 6.2.1.17
   CoA + Propionyladenylate => Propionyl-CoA + AMP  (cytosol_0)
   Genes: AAA044O16_CDS_1801

2. Propanoate:CoA ligase (ADP-forming), EC 6.2.1.13
   ATP + Propionate + CoA <=> Propionyl-CoA + Phosphate + ADP  (cytosol_0)
   Genes: unknown gene and AAA044O16_CDS_1801

3. 2-Methylcitrate oxaloacetate-lyase, EC 4.1.3.31
   Propionyl-CoA + Oxaloacetate + H2O => H+ + CoA + 2-Methylcitrate  (cytosol_0)
   Genes: AAA044O16_CDS_2101

4. 2-Hydroxybutane-1,2,3-tricarboxylate hydro-lyase, EC 4.2.1.79
   2-Methylcitrate <=> cis-2-Methylaconitate + H2O  (cytosol_0)
   Genes: AAA044O16_CDS_2100

5. Propanoate:CoA ligase (AMP-forming), EC 6.2.1.17
   PPi + Propionyladenylate => H+ + ATP + Propionate  (cytosol_0)
   Genes: AAA044O16_CDS_1801

6. (2S,3R)-3-Hydroxybutane-1,2,3-tricarboxylate pyruvate-lyase, EC 4.1.3.30
   Methylisocitrate <=> Succinate + Pyruvate  (cytosol_0)
   Genes: AAA044O16_CDS_2102